S9_minglc_871_04-11-2021 (andreas-wagner-uzh/community-assembly-2022): Benzoate degradation
Organism: an organism or community that the file does not name
15 reactions.
The model file names no subsystems; reactions are grouped by the subsystem or pathway that their identifiers have in BiGG, VMH, KEGG or MetaCyc, so a group may be only a fragment of its pathway.

1. 4-Hydroxy-4-carboxymethyl-2-oxoglutarate pyruvate-lyase (R00350)
   4-Carboxy-4-hydroxy-2-oxoadipate -> Pyruvate + Oxaloacetate  (cytosol)

2. 2,3-Dihydroxybenzoate:oxygen 3,4-oxidoreductase (decyclizing) (R01507)
   O2 + 23dhb -> 3-Carboxy-2-hydroxymuconate semialdehyde  (cytosol)

3. benzoate 1,2-dioxygenase (R05621)
   NADH + O2 + H+ + Benzoate -> NAD + cis-1,2-dihydroxybenzoate  (cytosol)

4. cis-1,2-dihydroxycyclohexa-3,5-diene-1-carboxylate:NAD+ (R00813)
   NAD + cis-1,2-dihydroxybenzoate -> NADH + CO2 + H+ + Catechol  (cytosol)

5. Catechol:oxygen 1,2-oxidoreductase(decyclizing) (R00817)
   O2 + Catechol -> cis,cis-Muconate  (cytosol)

6. 2-Hydroxy-2-hydropyrone-4,6-dicarboxylate:NAD+ 6-oxidoreductase (R04278)
   NAD + 2-Hydroxy-2-hydropyrone-4,6-dicarboxylate -> NADH + H+ + 2-Pyrone-4,6-dicarboxylate  (cytosol)

7. 2-Pyrone-4,6-dicarboxylate lactonohydrolase (R04277)
   H2O + 2-Pyrone-4,6-dicarboxylate -> 4-Carboxy-2-hydroxyhexa-2,4-dienedioate  (cytosol)

8. pimeloyl-CoA:NAD+ oxidoreductase (R05311)
   NAD + Pimeloyl-CoA -> NADH + H+ + 6-Carboxyhex-2-enoyl-CoA  (cytosol)

9. 3-hydroxybenzoate,NADPH:oxygen oxidoreductase (4-hydroxylating) (R01628)
   NADPH + O2 + H+ + 3-Hydroxybenzoate -> H2O + NADP + Protocatechuate  (cytosol)

10. 2-Carboxy-2,5-dihydro-5-oxofuran-2-acetate lyase (decyclizing) (R03307)
   4-Carboxymuconolactone <-> 3-Carboxy-cis,cis-muconate  (cytosol)

11. 3-oxoadipate:NAD+ oxidoreductase (R02988)
   NADH + H+ + Maleylacetate -> NAD + 3-Oxoadipate  (cytosol)

12. 3-hydroxypimeloyl-CoA:NAD+ oxidoreductase (R05305)
   NAD + 3-Hydroxypimelyl-CoA -> NADH + H+ + 3-Ketopimelyl-CoA  (cytosol)

13. dicarboxylate 3oxoacyl-coa thiolase (c7:0) (R05586)
   CoA + 3-Ketopimelyl-CoA -> Acetyl-CoA + Glutaryl-CoA  (cytosol)

14. (S)-3-Hydroxybutanoyl-CoA:NADP+ oxidoreductase (R01976)
   NADP + 3hbcoa -> NADPH + H+ + aacoa  (cytosol)

15. 4-Hydroxybenzoate:CoA ligase (AMP-forming) (R01300)
   ATP + CoA + 4hbz -> PPi + AMP + 4-Hydroxybenzoyl-CoA  (cytosol)